One subsystem of Generated from BioCyc Pathway/Genome Database (bernardnguyen/RetSynth), a genome-scale metabolic model of an organism or community that the file does not name: 20 reactions and 26 genes.

1. 2-hydroxyethylphosphonate:O2 1,2-oxidoreductase (hydroxymethylphosphonate forming), EC 1.13.11.72
   2-hydroxyethylphosphonate + oxygen => H+ + hydroxymethylphosphonate + formate  (CCO-CYTOSOL)
   Genes: (G-44468) or (G-11481)

2. RXN-10836, EC 1.1.1.-
   hydroxymethylphosphonate + NADP+ => phosphonoformaldehyde + NADPH + 2 H+  (CCO-CYTOSOL)
   Genes: (G-44469) or (G-11482)

3. RXN-10835, EC 1.2.1.-
   phosphonoformaldehyde + H2O + NADP+ => phosphonoformate + NADPH + H+  (CCO-CYTOSOL)
   Genes: (G-44470) or (G-11483)

4. CTP:phosphonoformate cytidylyltransferase
   phosphonoformate + CTP => CMP-5'-phosphonoformate + diphosphate  (CCO-CYTOSOL)
   Genes: (G-44465) or (G-11476)

5. RXN-10833, EC 2.7.1.-
   CMP-5'-phosphonoformate + 3-phospho-D-glycerate + H2O => H+ + 2-phosphono-formylglycerate + CMP + phosphate  (CCO-CYTOSOL)
   Genes: (G-44466) or (G-11485)

6. RXN-10826, EC 4.2.1.-
   2-phosphono-formylglycerate => carboxyphosphonoenolpyruvate + H2O  (CCO-CYTOSOL)
   Genes: (G-44471) or (G-11486)

7. 1-carboxyvinyl carboxyphosphonate phosphorylmutase, EC 2.7.8.23
   carboxyphosphonoenolpyruvate => carboxyphosphinopyruvate  (CCO-CYTOSOL)
   Genes: (G-44472) or (G-11484)

8. carboxyphosphonopyruvate carboxy-lyase, EC 2.7.8.23
   carboxyphosphinopyruvate + H+ => phosphinopyruvate + CO2  (CCO-CYTOSOL)
   Genes: (G-44472) or (G-11484)

9. acetyl-CoA:phosphinopyruvate C-acetyltransferase(thioester-hydrolysing, carboxymethyl forming)
   phosphinopyruvate + acetyl-CoA + H2O => H+ + phosphinomethylmalate + coenzyme A  (CCO-CYTOSOL)
   Genes: (G-44473) or (G-11487)

10. RXN-10830, EC 4.2.1.166
   phosphinomethylmalate => phosphinomethylisomalate  (CCO-CYTOSOL)
   Genes: (G-44474) or (G-11488)

11. RXN-10831, EC 4.1.1.-
   phosphinomethylisomalate + an oxidized electron acceptor + H+ => deamino alpha-keto demethylphosphinothricin + CO2 + a reduced electron acceptor  (CCO-CYTOSOL)

12. RXN-10832, EC 2.6.1.-
   deamino alpha-keto demethylphosphinothricin + an aminated amino group donor <=> demethyl-L-phosphinothricin + a deaminated amino group donor  (CCO-CYTOSOL)

13. acetyl-CoA:demethylphosphinothricin N-acetyltransferase, EC 2.3.1.183
   demethyl-L-phosphinothricin + acetyl-CoA => H+ + N-acetyl demethyl-L-phosphinothricin + coenzyme A  (CCO-CYTOSOL)
   Genes: (G-44475) or (G-11497)

14. RXN-17188, EC 2.7.7.-
   N-acetyl demethyl-L-phosphinothricin + ATP + H+ => N-acetyl demethylphosphinothricin adenylate + diphosphate  (CCO-CYTOSOL)
   Genes: (G-44460) or (G-11498)

15. RXN-17189, EC 2.3.1.-
   N-acetyl demethylphosphinothricin adenylate + a PhsA non-ribosomal peptide synthase => N-acetyl demethylphosphinothricinyl-[PhsA non-ribosomal peptide synthase] + AMP + H+  (CCO-CYTOSOL)
   Genes: (G-44460) or (G-11498)

16. RXN-17192, EC 2.3.1.-
   N-acetyl demethylphosphinothricinyl-[PhsA non-ribosomal peptide synthase] + L-alanyl-[PhsB non-ribosomal peptide synthase] => N-acetyl demethylphosphinothricinyl-L-alanyl-[PhsB non-ribosomal peptide synthase] + a PhsA non-ribosomal peptide synthase + H+  (CCO-CYTOSOL)
   Genes: (G-44459) or (G-44318)

17. RXN-17528
   2-(phosphinatomethylidene)butanedioate + H2O <=> phosphinomethylisomalate  (CCO-CYTOSOL)
   Genes: (G-44474) or (G-11488)

18. RXN-17527
   phosphinomethylmalate <=> 2-(phosphinatomethylidene)butanedioate + H2O  (CCO-CYTOSOL)
   Genes: (G-44474) or (G-11488)

19. RXN-17190, EC 2.7.7.-
   L-alanine + ATP + H+ => L-alanine adenylate + diphosphate  (CCO-CYTOSOL)
   Genes: (G-44461) or (G-11499)

20. RXN-17191, EC 2.3.1.-
   L-alanine adenylate + a PhsB non-ribosomal peptide synthase => L-alanyl-[PhsB non-ribosomal peptide synthase] + AMP + H+  (CCO-CYTOSOL)
   Genes: (G-44461) or (G-11499)

Subsystem: PWY-7769, PWY-6322